519441.6 (emmamglass/PATHGENN): Pantothenate and CoA biosynthesis
Organism: Streptobacillus moniliformis DSM 12112
9 reactions and 6 genes.
The model file names no subsystems; reactions are grouped by the subsystem or pathway that their identifiers have in BiGG, VMH, KEGG or MetaCyc, so a group may be only a fragment of its pathway.
Gene identifiers with a prefix, such as smf:Smon_0238, appear to be sequence matches in KEGG and can belong to other species.

- Pantetheine + ATP <=> Phosphopantetheine + ADP + H+ in the cytosol. ATP:pantothenate 4'-phosphotransferase (EC 2.7.1.33, 2.7.1.34), encoded by smf:Smon_0238.
- ATP + Phosphopantetheine => PPi + Dephospho-CoA in the cytosol. Pantetheine-Phosphate Adenylyltransferase (EC 2.7.7.3), encoded by smf:Smon_0777.
- Dephospho-CoA + ATP => ADP + CoA + H+ in the cytosol. Dephospho-Coa Kinase (EC 2.7.1.24), encoded by smf:Smon_0274.
- PAN + ATP <=> ADP + H+ + 4-phosphopantothenate in the cytosol. ATP:pantothenate 4'-phosphotransferase (EC 2.7.1.33), encoded by smf:Smon_0238.
- 4-phosphopantothenate + CTP + L-Cysteine => PPi + CMP + 2 H+ + (R)-4'-Phosphopantothenoyl-L-cysteine in the cytosol. (R)-4'-Phosphopantothenate:L-Cysteine Ligase (EC 6.3.2.5), encoded by smf:Smon_0732.
- (R)-4'-Phosphopantothenoyl-L-cysteine + H+ => Phosphopantetheine + CO2 in the cytosol. N-[(R)-4'-Phosphopantothenoyl]-L-cysteine carboxy-lyase (EC 4.1.1.36), encoded by smf:Smon_0732.
- N-Pantothenoylcysteine + ATP <=> ADP + H+ + (R)-4'-Phosphopantothenoyl-L-cysteine in the cytosol. ATP:pantothenate 4'-phosphotransferase (EC 2.7.1.33), encoded by smf:Smon_0238.
- apo-ACP + CoA <=> ACP + Adenosine 3-5-bisphosphate in the cytosol. CoA:apo-[acyl-carrier-protein] pantetheinephosphotransferase (EC 2.7.8.-, 2.7.8.7), encoded by smf:Smon_0568.
- Pantoate + NADP <=> 2-Dehydropantoate + NADPH + H+ in the cytosol. (R)-Pantoate:NADP+ 2-oxidoreductase (EC 1.1.1.169), encoded by smf:Smon_1285.